AGORA2 Escherichia coli BCE007 MS 11: Miscellaneous
Organism: Escherichia coli BCE007 MS 11
16 reactions and 29 genes.

reaction | equation | compartment | EC | gene rule | PMID
AAPAT: ADP:alpha-D-aldose-1-phosphate adenylyltransferase | ADP + beta-L-Aldose 1-phosphate <-> ADP-aldose + phosphate | cytosol | - | WP_001090386.1 | -
AMDH: Amide hydrolase | Amide + H2O <-> R total + Ammonium | cytosol | - | ECBCE007MS11_RS04190 or WP_001298964.1 | -
CSDPGS: cyclic 2,3-diphosphoglycerate synthase | 2,3-bisphosphonato-D-glycerate(5-) + ATP + H+ <-> ADP + Cyclic 2,3-bisphospho-D-glycerate + phosphate | cytosol | - | ECBCE007MS11_RS10410 or WP_001219242.1 | -
GLYALDPP: D-Glyceraldehyde 3-phosphate phosphatase | L-arginine + Glyceraldehyde 3-phosphate <-> H+ + L-N2-(2-Carboxyethyl)arginine + phosphate | cytosol | - | ECBCE007MS11_RS07680 or WP_000357259.1 | -
H2CO3D: Carboxylic Acid Dissociation | CO2 + H2O <-> H+ + Bicarbonate | cytosol | 4.2.1.1 | WP_000658652.1 or ECBCE007MS11_RS23700 or WP_000651599.1 or ECBCE007MS11_RS22480 | -
HMR_9492: Peptidylproline Cis-Trans-Isomerase | Peptidylproline-(Omega=0) <-> Peptidylproline-(Omega=180) | cytosol | 5.2.1.8 | WP_000861334.1 | -
HMR_9520: S-Adenosyl-L-Methionine:tRNA Guanine N7-Methyltransferase; | tRNA-Containing-N7-Methylguanine + S-Adenosyl-L-homocysteine + H+ <-> tRNA-Guanine + S-Adenosyl-L-methionine | cytosol | 2.1.1.33 | WP_001395233.1 | -
HMR_9549: S-Adenosyl-L-Methionine:2- (3-Carboxy-3-Aminopropyl)-L-Histidine Methyltransferase | Peptide-2-[3-Carboxy-3-(Methylammonio)Propyl]-L-Histidine + S-Adenosyl-L-homocysteine + H+ <-> Peptide-2-(3-Carboxy-3-Aminopropyl)-L-Histidine + S-Adenosyl-L-methionine | cytosol | 2.1.1.98 | WP_000068706.1 | -
HMR_9522: Aminoacyl-tRNA Aminoacylhydrolase | N-Substituted-Aminoacyl-tRNA + H2O -> N-Substituted-Amino-Acid + tRNA | cytosol | 3.1.1.29 | ECBCE007MS11_RS04860 | -
OHNADOR: alcohol:NAD+ oxidoreductase | 2-Hydroxymethylnaphthalene + NAD+ <-> 2-Naphthaldehyde + H+ + NADH | cytosol | - | ECBCE007MS11_RS17560 or ECBCE007MS11_RS02535 or WP_071594556.1 or WP_001058802.1 or WP_000061766.1 or WP_000737356.1 or ECBCE007MS11_RS09215 or ECBCE007MS11_RS06085 | -
OHOR: alcohol:NAD+ oxidoreductase | 1-Hydroxymethylnaphthalene + NAD+ <-> 1-Naphthaldehyde + H+ + NADH | cytosol | - | ECBCE007MS11_RS06085 or ECBCE007MS11_RS09215 or WP_000061766.1 or WP_000737356.1 or WP_001058802.1 or WP_071594556.1 or ECBCE007MS11_RS02535 or ECBCE007MS11_RS17560 | -
PDT: NAD+:peptide-diphthamide N-(ADP-D-ribosyl)transferase | NAD+ + Peptide diphthamide <-> H+ + Nicotinamide + Peptide N-(ADP-D-ribosyl)diphthamide | cytosol | - | ECBCE007MS11_RS24430 or WP_001395380.1 | -
POHNADOR: primary_alcohol:NAD+ oxidoreductase | Primary alcohol + NAD+ <-> Aldehyde + H+ + NADH | cytosol | - | ECBCE007MS11_RS17560 or ECBCE007MS11_RS02535 or WP_071594556.1 or WP_001058802.1 or WP_000061766.1 or WP_000737356.1 or ECBCE007MS11_RS09215 or ECBCE007MS11_RS06085 | -
PPH: [Acetyl-CoA carboxylase] phosphate phosphohydrolase | [Acetyl-CoA carboxylase] phosphate + H2O <-> [Acetyl-CoA carboxylase] + H+ + phosphate | cytosol | - | WP_000482901.1 or WP_000057874.1 | -
PRDX: Peroxidase (Multiple Substrates) | Hydrogen peroxide + methanol -> formaldehyde + 2 H2O | cytosol | 1.11.1.21, 1.11.1.6, 1.11.1.7 | (ECBCE007MS11_RS04265 or ECBCE007MS11_RS15555) or ECBCE007MS11_RS04265 | -
SOHOR: Secondary_alcohol:NAD+ oxidoreductase | Secondary alcohol + NAD+ <-> H+ + Ketone + NADH | cytosol | - | ECBCE007MS11_RS09215 or WP_001058802.1 or WP_000061766.1 or WP_000737356.1 or ECBCE007MS11_RS06085 or ECBCE007MS11_RS17560 or WP_071594556.1 or ECBCE007MS11_RS02535 | -

Genes: WP_001090386.1, ECBCE007MS11_RS04190, WP_001298964.1, ECBCE007MS11_RS10410, WP_001219242.1, ECBCE007MS11_RS07680, WP_000357259.1, WP_000658652.1, ECBCE007MS11_RS23700, WP_000651599.1, ECBCE007MS11_RS22480, WP_000861334.1, WP_001395233.1, ECBCE007MS11_RS04860, WP_000068706.1, ECBCE007MS11_RS17560, ECBCE007MS11_RS02535, WP_071594556.1, WP_001058802.1, WP_000061766.1, WP_000737356.1, ECBCE007MS11_RS09215, ECBCE007MS11_RS06085, ECBCE007MS11_RS24430, WP_001395380.1, WP_000482901.1, WP_000057874.1, ECBCE007MS11_RS04265, ECBCE007MS11_RS15555